Fischerella-sp-NIES-3754 (paromita98/RECONSTRUCTION-OF-GENOME-SCALE-METABOLIC-MODEL): CDP-diacylglycerol biosynthesis II
Organism: an organism or community that the file does not name
34 reactions and 3 genes.

reaction | equation | compartment | EC | gene rule | PMID
rxn00611_c0: sn-Glycerol-3-phosphate:NAD+ 2-oxidoreductase | H+ + NADH + Glycerone-phosphate => NAD + Glycerol-3-phosphate | cytosol | 1.1.1.94 | NZ_AP017305_1_1297045_1297950 | -
rxn00612_c0: sn-Glycerol-3-phosphate:NADP+ 2-oxidoreductase | H+ + NADPH + Glycerone-phosphate => NADP + Glycerol-3-phosphate | cytosol | 1.1.1.94 | NZ_AP017305_1_1297045_1297950 | -
rxn06141_c0: Acyl-CoA:2-acyl-sn-glycerol-3-phosphate O-acyltransferase | Acyl-CoA + 2-Acyl-sn-glycerol 3-phosphate => H+ + CoA + 1,2-diacyl-sn-glycerol 3-phosphate | cytosol | 2.3.1.51 | NZ_AP017305_1_261371_260706 | -
rxn06043_c0: CTP:phosphatidate cytidyltransferase | CTP + 1,2-diacyl-sn-glycerol 3-phosphate <=> PPi + H+ + CDP-diacylglycerol | cytosol | 2.7.7.41 | NZ_AP017305_1_787412_786579 | -
rxn08083_c0: 1-tetradecanoyl-sn-glycerol 3-phosphate O-acyltransferase (n-C12:0) | H+ + Dodecanoyl-ACP + 1-dodecanoyl-sn-glycerol 3-phosphate => ACP + 1,2-didodecanoyl-sn-glycerol 3-phosphate | cytosol | 2.3.1.51 | NZ_AP017305_1_261371_260706 | -
rxn08084_c0: 1-tetradecanoyl-sn-glycerol 3-phosphate O-acyltransferase (n-C14:0) | H+ + Myristoyl-ACP + 1-tetradecanoyl-sn-glycerol 3-phosphate <=> ACP + 1,2-ditetradecanoyl-sn-glycerol 3-phosphate | cytosol | 2.3.1.51 | NZ_AP017305_1_261371_260706 | -
rxn08307_c0: CDP-diacylglycerol synthetase (n-C14:0) | CTP + 1,2-ditetradecanoyl-sn-glycerol 3-phosphate => PPi + H+ + CDP-1,2-ditetradecanoylglycerol | cytosol | 2.7.7.41 | NZ_AP017305_1_787412_786579 | -
rxn08306_c0: CDP-diacylglycerol synthetase (n-C12:0) | CTP + 1,2-didodecanoyl-sn-glycerol 3-phosphate => PPi + H+ + CDP-1,2-didodecanoylglycerol | cytosol | 2.7.7.41 | NZ_AP017305_1_787412_786579 | -
rxn08085_c0: 1-tetradec-7-enoyl-sn-glycerol 3-phosphate O-acyltransferase (n-C14:1) | Tetradecenoyl-ACP + 1-tetradec-7-enoyl-sn-glycerol 3-phosphate => ACP + 1,2-ditetradec-7-enoyl-sn-glycerol 3-phosphate | cytosol | 2.3.1.51 | NZ_AP017305_1_261371_260706 | -
rxn08308_c0: CDP-diacylglycerol synthetase (n-C14:1) | CTP + 1,2-ditetradec-7-enoyl-sn-glycerol 3-phosphate => PPi + H+ + CDP-1,2-ditetradec-7-enoylglycerol | cytosol | 2.7.7.41 | NZ_AP017305_1_787412_786579 | -
rxn08086_c0: 1-hexadecanoyl-sn-glycerol 3-phosphate O-acyltransferase (n-C16:0) | Palmitoyl-ACP + 1-hexadecanoyl-sn-glycerol 3-phosphate => ACP + 1,2-dihexadecanoyl-sn-glycerol 3-phosphate | cytosol | 2.3.1.51 | NZ_AP017305_1_261371_260706 | -
rxn08309_c0: CDP-diacylglycerol synthetase (n-C16:0) | CTP + 1,2-dihexadecanoyl-sn-glycerol 3-phosphate => PPi + H+ + CDP-1,2-dihexadecanoylglycerol | cytosol | 2.7.7.41 | NZ_AP017305_1_787412_786579 | -
rxn08087_c0: 1-hexadec-7-enoyl-sn-glycerol 3-phosphate O-acyltransferase (n-C16:1) | Hexadecenoyl-ACP + 1-hexadec-9-enoyl-sn-glycerol 3-phosphate => ACP + 1,2-dihexadec-9-enoyl-sn-glycerol 3-phosphate | cytosol | 2.3.1.51 | NZ_AP017305_1_261371_260706 | -
rxn08310_c0: CDP-diacylglycerol synthetase (n-C16:1) | CTP + 1,2-dihexadec-9-enoyl-sn-glycerol 3-phosphate => PPi + H+ + CDP-1,2-dihexadec-9-enoylglycerol | cytosol | 2.7.7.41 | NZ_AP017305_1_787412_786579 | -
rxn08088_c0: 1-octadecanoyl-sn-glycerol 3-phosphate O-acyltransferase (n-C18:0) | H+ + Octadecanoyl-ACP + 1-octadecanoyl-sn-glycerol 3-phosphate => ACP + 1,2-dioctadecanoyl-sn-glycerol 3-phosphate | cytosol | 2.3.1.51 | NZ_AP017305_1_261371_260706 | -
rxn08311_c0: CDP-diacylglycerol synthetase (n-C18:0) | CTP + 1,2-dioctadecanoyl-sn-glycerol 3-phosphate => PPi + H+ + CDP-1,2-dioctadecanoylglycerol | cytosol | 2.7.7.41 | NZ_AP017305_1_787412_786579 | -
rxn08089_c0: 1-octadec-7-enoyl-sn-glycerol 3-phosphate O-acyltransferase (n-C18:1) | Octadecenoyl-ACP + 1-octadec-11-enoyl-sn-glycerol 3-phosphate => ACP + 1,2-dioctadec-11-enoyl-sn-glycerol 3-phosphate | cytosol | 2.3.1.51 | NZ_AP017305_1_261371_260706 | -
rxn08312_c0: CDP-diacylglycerol synthetase (n-C18:1) | CTP + 1,2-dioctadec-11-enoyl-sn-glycerol 3-phosphate => PPi + H+ + CDP-1,2-dioctadec-11-enoylglycerol | cytosol | 2.7.7.41 | NZ_AP017305_1_787412_786579 | -
rxn10211_c0: palmitoyl-1-acylglycerol-3-phosphate O-acyltransferase | Palmitoyl-CoA + 1-hexadecanoyl-sn-glycerol 3-phosphate => CoA + 1,2-dihexadecanoyl-sn-glycerol 3-phosphate | cytosol | 2.3.1.51 | NZ_AP017305_1_261371_260706 | -
rxn10212_c0: myristoyl-1-acylglycerol-3-phosphate O-acyltransferase | H+ + Myristoyl-CoA + 1-tetradecanoyl-sn-glycerol 3-phosphate => CoA + 1,2-ditetradecanoyl-sn-glycerol 3-phosphate | cytosol | 2.3.1.51 | NZ_AP017305_1_261371_260706 | -
rxn10213_c0: stearoyl-1-acylglycerol-3-phosphate O-acyltransferase | H+ + strcoa + 1-octadecanoyl-sn-glycerol 3-phosphate => CoA + 1,2-dioctadecanoyl-sn-glycerol 3-phosphate | cytosol | 2.3.1.51 | NZ_AP017305_1_261371_260706 | -
rxn10214_c0: isoheptadecanoyl-1-acylglycerol-3-phosphate O-acyltransferase | fa11coa + 1-isoheptadecanoyl-sn-glycerol 3-phosphate => H+ + CoA + 1,2-diisoheptadecanoyl-sn-glycerol 3-phosphate | cytosol | 2.3.1.51 | NZ_AP017305_1_261371_260706 | -
rxn10220_c0: isoheptadecanoyl-phosphatidate cytidylyltransferase | CTP + 1,2-diisoheptadecanoyl-sn-glycerol 3-phosphate <=> PPi + H+ + CDP-1,2-diisoheptadecanoylglycerol | cytosol | 2.7.7.41 | NZ_AP017305_1_787412_786579 | -
rxn10215_c0: anteisoheptadecanoyl-1-acylglycerol-3-phosphate O-acyltransferase | fa12coa + 1-anteisoheptadecanoyl-sn-glycerol 3-phosphate => H+ + CoA + 1,2-dianteisoheptadecanoyl-sn-glycerol 3-phosphate | cytosol | 2.3.1.51 | NZ_AP017305_1_261371_260706 | -
rxn10221_c0: anteisoheptadecanoyl-phosphatidate cytidylyltransferase | CTP + 1,2-dianteisoheptadecanoyl-sn-glycerol 3-phosphate <=> PPi + H+ + CDP-1,2-dianteisoheptadecanoylglycerol | cytosol | 2.7.7.41 | NZ_AP017305_1_787412_786579 | -
rxn10216_c0: isotetradecanoyl-1-acylglycerol-3-phosphate O-acyltransferase | fa1coa + 1-isotetradecanoyl-sn-glycerol 3-phosphate => H+ + CoA + 1,2-diisotetradecanoyl-sn-glycerol 3-phosphate | cytosol | 2.3.1.51 | NZ_AP017305_1_261371_260706 | -
rxn10222_c0: isotetradecanoyl-phosphatidate cytidylyltransferase | CTP + 1,2-diisotetradecanoyl-sn-glycerol 3-phosphate <=> PPi + H+ + CDP-1,2-diisotetradecanoylglycerol | cytosol | 2.7.7.41 | NZ_AP017305_1_787412_786579 | -
rxn10217_c0: isopentadecanoyl-1-acylglycerol-3-phosphate O-acyltransferase | fa3coa + 1-isopentadecanoyl-sn-glycerol 3-phosphate => H+ + CoA + 1,2-diisopentadecanoyl-sn-glycerol 3-phosphate | cytosol | 2.3.1.51 | NZ_AP017305_1_261371_260706 | -
rxn10223_c0: isopentadecanoyl-phosphatidate cytidylyltransferase | CTP + 1,2-diisopentadecanoyl-sn-glycerol 3-phosphate <=> PPi + H+ + CDP-1,2-diisopentadecanoylglycerol | cytosol | 2.7.7.41 | NZ_AP017305_1_787412_786579 | -
rxn10218_c0: anteisopentadecanoyl-1-acylglycerol-3-phosphate O-acyltransferase | fa4coa + 1-anteisopentadecanoyl-sn-glycerol 3-phosphate => H+ + CoA + 1,2-dianteisopentadecanoyl-sn-glycerol 3-phosphate | cytosol | 2.3.1.51 | NZ_AP017305_1_261371_260706 | -
rxn10224_c0: anteisopentadecanoyl-phosphatidate cytidylyltransferase | CTP + 1,2-dianteisopentadecanoyl-sn-glycerol 3-phosphate <=> PPi + H+ + CDP-1,2-dianteisopentadecanoylglycerol | cytosol | 2.7.7.41 | NZ_AP017305_1_787412_786579 | -
rxn10219_c0: isohexadecanoyl-1-acylglycerol-3-phosphate O-acyltransferase | fa6coa + 1-isohexadecanoyl-sn-glycerol 3-phosphate => H+ + CoA + 1,2-diisohexadecanoyl-sn-glycerol 3-phosphate | cytosol | 2.3.1.51 | NZ_AP017305_1_261371_260706 | -
rxn10225_c0: isohexadecanoyl-phosphatidate cytidylyltransferase | CTP + 1,2-diisohexadecanoyl-sn-glycerol 3-phosphate <=> PPi + H+ + CDP-1,2-diisohexadecanoylglycerol | cytosol | 2.7.7.41 | NZ_AP017305_1_787412_786579 | -
rxn10457_c0: CDP-2-O-(3'-hydroxy)geranyl-3-O-geranyl-sn-glycerol synthase | CTP + 2-O-(3’-hydroxy)geranyl-3-O-geranyl-sn-glycerol => PPi + CDP-2-O-(3’-hydroxy)geranyl-3-O-geranyl-sn-glycerol | cytosol | 2.7.7.41 | NZ_AP017305_1_787412_786579 | -